One subsystem of Acetobacter_nitrogenifigens_DSM_23921_SEED_model (sandialabs/RetSynth), a genome-scale metabolic model of Acetobacter nitrogenifigens DSM 23921 = NBRC 105050: 3 reactions and 4 genes.
The model file names no subsystems; reactions are grouped by the subsystem or pathway that their identifiers have in BiGG, VMH, KEGG or MetaCyc, so a group may be only a fragment of its pathway.

1. D-Fructose 6-phosphate:D-glyceraldehyde-3-phosphate glycolaldehyde, EC 2.2.1.1
   Glyceraldehyde3-phosphate + D-fructose-6-phosphate <-> D-Erythrose4-phosphate + D-Xylulose5-phosphate  (cytosol_0)
   Genes: kb|g.206997.CDS.3645 or kb|g.206997.CDS.343

2. Sedoheptulose 1,7-bisphosphate D-glyceraldehyde-3-phosphate-lyase, EC 4.1.2.13
   Sedoheptulose 1,7-bisphosphate <-> D-Erythrose4-phosphate + Glycerone-phosphate  (cytosol_0)
   Genes: kb|g.206997.CDS.3276

3. D-Fructose-6-phosphate D-erythrose-4-phosphate-lyase, EC 4.1.2.9
   H+ + D-fructose-6-phosphate + Phosphate -> D-Erythrose4-phosphate + Acetylphosphate + H2O  (cytosol_0)
   Genes: kb|g.206997.CDS.2188

Subsystem: Carbon fixation in photosynthetic organisms